One subsystem of Achromobacter xylosoxidans GCA_001298795.1 (cristalzucsd/Achromobacter_xylosoxidans), a genome-scale metabolic model of Achromobacter xylosoxidans: 10 reactions and 12 genes.
The model file names no subsystems; reactions are grouped by the subsystem or pathway that their identifiers have in BiGG, VMH, KEGG or MetaCyc, so a group may be only a fragment of its pathway.

1. Acetyl-CoA synthetase, EC 6.2.1.1
   Acetate + ATP + Coenzyme A => Acetyl-CoA + Diphosphate + AMP  (cytoplasm)
   Genes: G_CUJ25584__46__1 [CUJ25584.1] or G_CUJ28050__46__1 [CUJ28050.1] or G_CUJ35949__46__1 [CUJ35949.1]
   Rhea 23179, 23178; KEGG R00235; MetaNetX MNXR95413

2. Acetaldehyde dehydrogenase (acetylating), EC 1.2.1.10
   Nicotinamide adenine dinucleotide + Coenzyme A + Acetaldehyde <=> H+ + Acetyl-CoA + Nicotinamide adenine dinucleotide - reduced  (cytoplasm)
   Genes: G_CUJ76578__46__1 [CUJ76578.1]
   Rhea 23290, 23291; KEGG R00228; MetaNetX MNXR95210

3. Phosphotransacetylase, EC 2.3.1.8
   Acetyl-CoA + Phosphate <=> Acetyl phosphate + Coenzyme A  (cytoplasm)
   Genes: G_CUJ26795__46__1 [CUJ26795.1] or G_CUI88994__46__1 [CUI88994.1] or G_CUI88994__46__1 [CUI88994.1] or G_CUJ26795__46__1 [CUJ26795.1] or G_CUI88994__46__1 [CUI88994.1] or G_CUI88994__46__1 [CUI88994.1]
   Rhea 19521, 19523; KEGG R00230; MetaNetX MNXR103319

4. Acetate kinase, EC 2.7.2.15, 2.7.2.1
   Acetate + ATP <=> Acetyl phosphate + ADP  (cytoplasm)
   Genes: G_CUJ14107__46__1 [CUJ14107.1] or G_CUJ14107__46__1 [CUJ14107.1]
   Rhea 11354, 11355; KEGG R00315; MetaNetX MNXR95269

5. Pyruvate synthase
   2 Flavodoxin semi oxidized + Pyruvate + Coenzyme A <=> 2 Flavodoxin reduced + H+ + Acetyl-CoA + CO2  (cytoplasm)
   MetaNetX MNXR103064

6. Alcohol dehydrogenase (ethanol), EC 1.1.1.71, 1.1.1.1
   Nicotinamide adenine dinucleotide + Ethanol <=> H+ + Nicotinamide adenine dinucleotide - reduced + Acetaldehyde  (cytoplasm)
   Genes: G_CUJ76578__46__1 [CUJ76578.1] or G_CUJ15983__46__1 [CUJ15983.1] or G_CUI33827__46__1 [CUI33827.1]
   Rhea 25292, 25290; KEGG R00754; MetaNetX MNXR95725

7. Oxaloacetate decarboxylase, EC 4.1.1.3, 1.1.1.38, 1.1.1.40
   H+ + Oxaloacetate => Pyruvate + CO2  (cytoplasm)
   Genes: G_CUJ45903__46__1 [CUJ45903.1]
   Rhea 15641, 15642; KEGG R00217; MetaNetX MNXR102097

8. Pyruvate formate lyase, EC 2.3.1.54
   Pyruvate + Coenzyme A => Acetyl-CoA + Formate  (cytoplasm)
   Rhea 11847, 11845; KEGG R00212; MetaNetX MNXR102514

9. Formate-hydrogen lyase
   H+ + Formate => Hydrogen + CO2  (cytoplasm)
   Genes: G_CUJ23077__46__1 [CUJ23077.1]
   Rhea 27611, 27610; MetaNetX MNXR99594 Closed in the default model.

10. D-lactate dehydrogenase, EC 1.1.1.28
   Nicotinamide adenine dinucleotide + D-Lactate <=> H+ + Pyruvate + Nicotinamide adenine dinucleotide - reduced  (cytoplasm)
   Genes: G_CUJ35665__46__1 [CUJ35665.1]
   Rhea 16370, 16371; KEGG R00704; MetaNetX MNXR101037

Subsystem: Pyruvate metabolism